A KEGG organism pathway
Organism: Bacillus pumilus MTCC B6033 (Prokaryotes > Bacteria > Bacilli > Bacillus)
Derived from the reference map by orthology, which does not show that the pathway is active here.
Only part of this genome's gene assignments is listed here.

Reactions
3-Oxo-OPC8-CoA => OPC6-CoA. OPC6-CoA + Acetyl-CoA <=> CoA + 3-Oxo-OPC8-CoA (R07891, EC 2.3.1.16). Catalysed by acetyl-CoA acyltransferase: BW16_15890.
3-Oxo-OPC6-CoA => OPC4-CoA. OPC4-CoA + Acetyl-CoA <=> CoA + 3-Oxo-OPC6-CoA (R07895, EC 2.3.1.16). Catalysed by acetyl-CoA acyltransferase: BW16_15890.
3-Oxo-OPC4-CoA => (+)-7-Isojasmonic acid CoA. (+)-7-Isojasmonic acid CoA + Acetyl-CoA <=> CoA + 3-Oxo-OPC4-CoA (R07899, EC 2.3.1.16). Catalysed by acetyl-CoA acyltransferase: BW16_15890.

Name of this pathway: alpha-Linolenic acid metabolism - Bacillus pumilus MTCC B6033
KEGG pathway bpum00592
Class: Metabolism > Lipid metabolism
